Nitrogen metabolism in Clostridioides difficile R20291
Subsystem of Clostridium difficile R20291 (csbl/Jenior_CdifficileGENRE_2021), a genome-scale metabolic model of Clostridioides difficile R20291. It holds 3 reactions and 3 genes.
The model file names no subsystems; reactions are grouped by the subsystem or pathway that their identifiers have in BiGG, VMH, KEGG or MetaCyc, so a group may be only a fragment of its pathway.

1. Nitrite reductase (NAD(P)H) (rxn00568_c), EC 1.6.6.-, 1.7.1.15, 1.7.1.4
   3 NADH + 5 H+ + Nitrite -> 2 H2O + 3 NAD + NH3  (cytosol)
   Genes: 645463.3.peg.190 or 645463.3.peg.191

2. ammonia:NAD+ oxidoreductase (rxn00109_c), EC 1.7.1.10, 1.7.99.1
   H2O + NAD + NH3 <-> NADH + 2 H+ + Hydroxylamine  (cytosol)
   Genes: 645463.3.peg.2222

3. Nitrite reductase (NAD(P)H) (rxn00569_c), EC 1.7.1.4
   3 NADPH + 5 H+ + Nitrite -> 2 H2O + 3 NADP + NH3  (cytosol)
   Genes: 645463.3.peg.190 or 645463.3.peg.191